2702.523 (emmamglass/bacterialvaginosis_interactions): Pyruvate metabolism
Organism: Gardnerella vaginalis
4 reactions and 4 genes.
The model file names no subsystems; reactions are grouped by the subsystem or pathway that their identifiers have in BiGG, VMH, KEGG or MetaCyc, so a group may be only a fragment of its pathway.
Identifiers like gvg:HMPREF0421_20633 are KEGG genes, often of other species, which seem to stand in for this genome's matching genes.

reaction | equation | compartment | EC | gene rule | PMID
Pyruvate Formate Lyase | CoA + Pyruvate ⇌ Acetyl-CoA + Formate | cytosol | 2.3.1.54 | gvg:HMPREF0421_20633 | -
Glyoxalase Ii | (R)-S-Lactoylglutathione + H2O ⇌ D-Lactate + GSH + H+ | cytosol | 3.1.2.6 | hde:HDEF_2129 | -
NTP:pyruvate O2-phosphotransferase | NTP + Pyruvate ⇌ NDP + Phosphoenolpyruvate + H+ | cytosol | 2.7.1.40 | gvg:HMPREF0421_20976 | -
Phosphoenolpyruvate Carboxylase | Phosphoenolpyruvate + H2O + CO2 ⇌ Oxaloacetate + Phosphate + H+ | cytosol | 4.1.1.31 | gvg:HMPREF0421_20155 | -